# Metabolic pathways - Pendulispora rubella (part 6 of 9)
KEGG pathway prue01100
Organism: Pendulispora rubella (Prokaryotes > Bacteria > Myxococcota > Pendulispora)
The steps and any description are KEGG's general ones. This genome's genes are matched to them by orthology.

Further reactions
- (6Z,9Z,12Z,15Z,18Z,21Z)-Tetracosahexaenoyl-CoA => (2E,6Z,9Z,12Z,15Z,18Z,21Z)-Tetracosaheptaenoyl-CoA. (6Z,9Z,12Z,15Z,18Z,21Z)-Tetracosahexaenoyl-CoA + Oxygen <=> (2E,6Z,9Z,12Z,15Z,18Z,21Z)-Tetracosaheptaenoyl-CoA + Hydrogen peroxide (R07934, EC 1.3.3.6). Catalysed by acyl-CoA oxidase: LVJ94_32315.
- (6Z,9Z,12Z,15Z,18Z)-Tetracosapentaenoyl-CoA => (2E,6Z,9Z,12Z,15Z,18Z)-Tetracosahexaenoyl-CoA. (6Z,9Z,12Z,15Z,18Z)-Tetracosapentaenoyl-CoA + Oxygen <=> (2E,6Z,9Z,12Z,15Z,18Z)-Tetracosahexaenoyl-CoA + Hydrogen peroxide (R07950, EC 1.3.3.6). Catalysed by acyl-CoA oxidase: LVJ94_32315.
- N-Acetyl-L-citrulline <=> L-Citrulline. N-Acetyl-L-citrulline + H2O <=> Acetate + L-Citrulline (R09107, EC 3.5.1.16). Catalysed by acetylornithine deacetylase: LVJ94_02575, LVJ94_36990.
- Anthraniloyl-CoA <=> 2-Methylquinolin-4-ol. Anthraniloyl-CoA + 2 Malonyl-CoA <=> 2-Methylquinolin-4-ol + 3 CO2 + 3 CoA (R12049, EC 2.3.1.-). Catalysed by acyl carrier protein: acpP (LVJ94_12750), LVJ94_16235, LVJ94_16325, LVJ94_16335, LVJ94_21655, LVJ94_22275, LVJ94_24260, LVJ94_33015.
- Indoleglycerol phosphate <=> Indole. Indoleglycerol phosphate <=> Indole + D-Glyceraldehyde 3-phosphate (R02340, EC 4.2.1.20). Catalysed by tryptophan synthase alpha chain: trpA; tryptophan synthase beta chain: trpB.
- Acetate <=> Acetyl-CoA. ATP + Acetate + CoA <=> AMP + Diphosphate + Acetyl-CoA (R00235, EC 6.2.1.1). Catalysed by acetyl-CoA synthetase: acs (LVJ94_37095).
- 5,10-Methylenetetrahydrofolate <=> 5-Methyltetrahydrofolate. 5-Methyltetrahydrofolate + NAD+ <=> 5,10-Methylenetetrahydrofolate + NADH + H+ (R07168, EC 1.5.1.54). Catalysed by methionine synthase / methylenetetrahydrofolate reductase (NADH): LVJ94_24215.
- L-4-Hydroxyphenylglycine + L-Arginine + L-Serine <=> Nocardicin G. 5 ATP + 3 L-4-Hydroxyphenylglycine + L-Arginine + L-Serine + H2O <=> 5 AMP + 5 Diphosphate + Nocardicin G + L-4-Hydroxyphenylglycyl-L-arginine (R10880). Catalysed by MbtH protein: LVJ94_05680, LVJ94_05815, LVJ94_17065, LVJ94_29260, LVJ94_46550.
- D-Galactonate <=> 2-Dehydro-3-deoxy-D-galactonate. D-Galactonate <=> 2-Dehydro-3-deoxy-D-galactonate + H2O (R03033, EC 4.2.1.6). Catalysed by galactonate dehydratase: LVJ94_06810.
- O-Phospho-L-serine <=> N-[(2S)-2-Amino-2-carboxyethyl]-L-glutamate. O-Phospho-L-serine + L-Glutamate <=> N-[(2S)-2-Amino-2-carboxyethyl]-L-glutamate + Orthophosphate (R11705, EC 2.5.1.140). Catalysed by N-(2-amino-2-carboxyethyl)-L-glutamate synthase: sbnA (LVJ94_01555), sbnA (LVJ94_05685), sbnA (LVJ94_21260), sbnA (LVJ94_32480).
- Thiamin monophosphate <=> Thiamine. Thiamin monophosphate + H2O <=> Thiamine + Orthophosphate (R02135, EC 3.1.3.1, 3.1.3.100). Catalysed by alkaline phosphatase: LVJ94_23030, LVJ94_23035, LVJ94_23125; ribosome biogenesis GTPase / thiamine phosphate phosphatase: rsgA (LVJ94_36155).
- L-Tryptophan <=> Tryptamine. L-Tryptophan <=> Tryptamine + CO2 (R00685, EC 4.1.1.105, 4.1.1.28). Catalysed by aromatic-L-amino-acid/L-tryptophan decarboxylase: LVJ94_08110, LVJ94_10520, LVJ94_46855.
- 2-trans,6-trans-Farnesal <=> Farnesoic acid. 2-trans,6-trans-Farnesal + NAD+ + H2O <=> Farnesoic acid + NADH + H+ (R08146, EC 1.2.1.3). Catalysed by aldehyde dehydrogenase (NAD+): LVJ94_15640.
- Maleic acid <=> Fumarate (R01087, EC 5.2.1.1). Catalysed by maleate isomerase: LVJ94_00350, LVJ94_02430.
- L-Threonine <=> 2-Oxobutanoate. L-Threonine <=> 2-Oxobutanoate + Ammonia (R00996, EC 4.3.1.19). Catalysed by threonine dehydratase: LVJ94_00470, LVJ94_06760, ilvA, LVJ94_26040, LVJ94_40840, LVJ94_41915, LVJ94_49730.
- (Gal)1 (GlcNAc)2 (S)1 <=> (Gal)1 (GlcNAc)1 (S)1. G13074 + H2O <=> G01391 + N-Acetyl-D-glucosamine (R07809, EC 3.2.1.52). Catalysed by hexosaminidase: LVJ94_00545, LVJ94_01010, LVJ94_04195, LVJ94_11730, LVJ94_26185, LVJ94_38415.
- (Gal)1 (GlcNAc)2 (S)2 <=> (Gal)1 (GlcNAc)1 (S)1. G13073 + H2O <=> G01391 + N-Acetyl-D-glucosamine 6-sulfate (R07810, EC 3.2.1.52). Catalysed by hexosaminidase: LVJ94_00545, LVJ94_01010, LVJ94_04195, LVJ94_11730, LVJ94_26185, LVJ94_38415.
- 7,8-Dihydroneopterin 3'-triphosphate <=> 6-Pyruvoyltetrahydropterin. 7,8-Dihydroneopterin 3'-triphosphate <=> 6-Pyruvoyltetrahydropterin + Triphosphate (R04286, EC 4.2.3.12). Catalysed by 6-pyruvoyltetrahydropterin/6-carboxytetrahydropterin synthase: queD.
- N-Acetyl-D-mannosamine 6-phosphate <=> N-Acetylneuraminate 9-phosphate. N-Acetylneuraminate 9-phosphate + Orthophosphate <=> N-Acetyl-D-mannosamine 6-phosphate + Phosphoenolpyruvate + H2O (R04435, EC 2.5.1.56). Catalysed by N-acetylneuraminate synthase: LVJ94_25455.
- L-Tyrosine <=> Tyramine. L-Tyrosine <=> Tyramine + CO2 (R00736, EC 4.1.1.28). Catalysed by aromatic-L-amino-acid/L-tryptophan decarboxylase: LVJ94_08110, LVJ94_10520, LVJ94_46855.
- 3,4-Dehydrorhodopin <=> Anhydrorhodovibrin. 3,4-Dehydrorhodopin + S-Adenosyl-L-methionine <=> Anhydrorhodovibrin + S-Adenosyl-L-homocysteine (R07521, EC 2.1.1.210). Catalysed by demethylspheroidene O-methyltransferase: LVJ94_30420.
- Hydroxyspirilloxanthin <=> Spirilloxanthin. Hydroxyspirilloxanthin + S-Adenosyl-L-methionine <=> Spirilloxanthin + S-Adenosyl-L-homocysteine (R07524, EC 2.1.1.210). Catalysed by demethylspheroidene O-methyltransferase: LVJ94_30420.
- Ammonia <=> L-Glutamine. ATP + L-Glutamate + Ammonia <=> ADP + Orthophosphate + L-Glutamine (R00253, EC 6.3.1.2). Catalysed by glutamine synthetase: glnA (LVJ94_37150), LVJ94_46715, LVJ94_46830.
- (2R)-3-Sulfolactate <=> 3-Sulfopyruvate. (2R)-3-Sulfolactate + NAD+ <=> 3-Sulfopyruvate + NADH + H+ (R07136, EC 1.1.1.37). Catalysed by malate dehydrogenase: mdh.
- L-Arginine <=> L-Ornithine + Urea. L-Arginine + H2O <=> L-Ornithine + Urea (R00551, EC 3.5.3.1). Catalysed by arginase: LVJ94_01145, LVJ94_21720.
- LysW-gamma-L-alpha-aminoadipyl 6-phosphate <=> LysW-gamma-L-alpha-aminoadipate 6-semialdehyde. LysW-gamma-L-alpha-aminoadipyl 6-phosphate + NADPH + H+ <=> LysW-gamma-L-alpha-aminoadipate 6-semialdehyde + NADP+ + Orthophosphate (R09777, EC 1.2.1.103). Catalysed by [amino group carrier protein]-6-phospho-L-2-aminoadipate/5-phospho-L-glutamate reductase: argC (LVJ94_15655).
- L-Aspartate 4-semialdehyde <=> L-2,4-Diaminobutanoate. L-Glutamate + L-Aspartate 4-semialdehyde <=> 2-Oxoglutarate + L-2,4-Diaminobutanoate (R06977, EC 2.6.1.76). Catalysed by diaminobutyrate-2-oxoglutarate transaminase: ectB (LVJ94_50320).
- D-Glucuronate <=> D-Fructuronate (R01482, EC 5.3.1.12). Catalysed by glucuronate isomerase: uxaC (LVJ94_23350).
- Propanoyl-CoA <=> Propenoyl-CoA. Electron-transferring flavoprotein + Propanoyl-CoA <=> Reduced electron-transferring flavoprotein + Propenoyl-CoA (R04432, EC 1.3.8.1). Catalysed by butyryl-CoA dehydrogenase: LVJ94_08885, LVJ94_43390.
- Propanoyl-CoA <=> Propenoyl-CoA. Propanoyl-CoA + Oxygen <=> Propenoyl-CoA + Hydrogen peroxide (R12356, EC 1.3.3.6). Catalysed by acyl-CoA oxidase: LVJ94_32315.
- 3-Oxopropanoate <=> Acetyl-CoA. 3-Oxopropanoate + CoA + NAD+ <=> Acetyl-CoA + CO2 + NADH + H+ (R00705, EC 1.2.1.18, 1.2.1.27). Catalysed by malonate-semialdehyde dehydrogenase (acetylating) / methylmalonate-semialdehyde dehydrogenase: LVJ94_16090.
- 3-Oxopropanoate <=> Acetyl-CoA. 3-Oxopropanoate + CoA + NADP+ <=> Acetyl-CoA + CO2 + NADPH + H+ (R00706, EC 1.2.1.18). Catalysed by malonate-semialdehyde dehydrogenase (acetylating) / methylmalonate-semialdehyde dehydrogenase: LVJ94_16090.
- N-Acylsphingosine <=> Sphingosine. N-Acylsphingosine + H2O <=> Fatty acid + Sphingosine (R01494, EC 3.5.1.23). Catalysed by neutral ceramidase: LVJ94_50195.
- LysW-L-glutamyl 5-phosphate <=> LysW-L-glutamate 5-semialdehyde. LysW-L-glutamyl 5-phosphate + NADPH + H+ <=> LysW-L-glutamate 5-semialdehyde + NADP+ + Orthophosphate (R10931, EC 1.2.1.106). Catalysed by [amino group carrier protein]-6-phospho-L-2-aminoadipate/5-phospho-L-glutamate reductase: argC.
- 6-Deoxydihydrokalafungin + Reduced FMN + Oxygen <=> Dihydrokalafungin + FMN + H2O (R09314, EC 1.14.14.-). Catalysed by two-component flavin-dependent monooxygenase: LVJ94_41795.
- 2-Hydroxy-5-carboxymethylmuconate semialdehyde <=> 5-Carboxymethyl-2-hydroxymuconate. 2-Hydroxy-5-carboxymethylmuconate semialdehyde + NAD+ + H2O <=> 5-Carboxymethyl-2-hydroxymuconate + NADH + H+ (R04418, EC 1.2.1.60). Catalysed by 5-carboxymethyl-2-hydroxymuconic-semialdehyde dehydrogenase: LVJ94_46815.
- D-Galacturonate <=> D-Tagaturonate (R01983, EC 5.3.1.12). Catalysed by glucuronate isomerase: uxaC.
- L-Arginine <=> N2-Succinyl-L-arginine. Succinyl-CoA + L-Arginine <=> CoA + N2-Succinyl-L-arginine (R00832, EC 2.3.1.109). Catalysed by arginine N-succinyltransferase: LVJ94_05070.
- 3-Aminopropanal <=> beta-Alanine. 3-Aminopropanal + NAD+ + H2O <=> beta-Alanine + NADH + H+ (R00904, EC 1.2.1.3). Catalysed by aldehyde dehydrogenase (NAD+): LVJ94_15640.
- 8-Amino-7-(carboxyamino)nonanoate <=> Dethiobiotin. 8-Amino-7-(carboxyamino)nonanoate + ATP <=> Dethiobiotin + ADP + Orthophosphate (R12934, EC 6.3.3.3). Catalysed by dethiobiotin synthetase: bioD, LVJ94_47070.
- L-Histidine <=> Hercynine. L-Histidine + 3 S-Adenosyl-L-methionine + H+ <=> Hercynine + 3 S-Adenosyl-L-homocysteine (R01169, EC 2.1.1.44). Catalysed by L-histidine Nalpha-methyltransferase: egtD (LVJ94_09395).
- Decaprenol phosphate + UDP-N-acetyl-D-glucosamine <=> GlcNAc-pyrophosphoryldecaprenol. UDP-N-acetyl-D-glucosamine + Decaprenol phosphate <=> UMP + GlcNAc-pyrophosphoryldecaprenol (R12075, EC 2.7.8.35). Catalysed by UDP-GlcNAc:undecaprenyl-phosphate/decaprenyl-phosphate GlcNAc-1-phosphate transferase: LVJ94_14205.
- 1'-Hydroxy-1',2'-dihydro-beta,psi-caroten-4'-one <=> Thiothece-474. 1'-Hydroxy-1',2'-dihydro-beta,psi-caroten-4'-one + S-Adenosyl-L-methionine <=> Thiothece-474 + S-Adenosyl-L-homocysteine (R12753, EC 2.1.1.210). Catalysed by demethylspheroidene O-methyltransferase: LVJ94_30420.
- S-Adenosyl-L-homocysteine <=> L-Homocysteine. S-Adenosyl-L-homocysteine + H2O <=> Adenosine + L-Homocysteine (R00192, EC 3.13.2.1). Catalysed by adenosylhomocysteinase: ahcY (LVJ94_11325).
- 1D-myo-Inositol 3-phosphate <=> myo-Inositol. 1D-myo-Inositol 3-phosphate + H2O <=> myo-Inositol + Orthophosphate (R01187, EC 3.1.3.25). Catalysed by myo-inositol-1(or 4)-monophosphatase: LVJ94_27950, LVJ94_52495.
- 3-Deoxy-D-manno-octulosonate 8-phosphate <=> 3-Deoxy-D-manno-octulosonate. 3-Deoxy-D-manno-octulosonate 8-phosphate + H2O <=> 3-Deoxy-D-manno-octulosonate + Orthophosphate (R03350, EC 3.1.3.45). Catalysed by 3-deoxy-D-manno-octulosonate 8-phosphate phosphatase (KDO 8-P phosphatase): LVJ94_25495.
- 5-Hydroxy-L-tryptophan <=> Serotonin. 5-Hydroxy-L-tryptophan <=> Serotonin + CO2 (R02701, EC 4.1.1.28). Catalysed by aromatic-L-amino-acid/L-tryptophan decarboxylase: LVJ94_08110, LVJ94_10520, LVJ94_46855.
- 3,4-Dihydroxy-L-phenylalanine <=> Dopamine. 3,4-Dihydroxy-L-phenylalanine <=> Dopamine + CO2 (R02080, EC 4.1.1.28). Catalysed by aromatic-L-amino-acid/L-tryptophan decarboxylase: LVJ94_08110, LVJ94_10520, LVJ94_46855.
- 2-Oxo-2,3-dihydrofuran-5-acetate <=> 3-Oxoadipate. 2-Oxo-2,3-dihydrofuran-5-acetate + H2O <=> 3-Oxoadipate (R02991, EC 3.1.1.24). Catalysed by 3-oxoadipate enol-lactonase: LVJ94_39850, LVJ94_40390; 3-oxoadipate enol-lactonase / 4-carboxymuconolactone decarboxylase: pcaD (LVJ94_00595).
- sn-Glycerol 3-phosphate <=> 1-Acyl-sn-glycerol 3-phosphate. sn-Glycerol 3-phosphate + Acyl-CoA <=> 1-Acyl-sn-glycerol 3-phosphate + CoA (R00851, EC 2.3.1.15). Catalysed by glycerol-3-phosphate O-acyltransferase: LVJ94_11065.
- 1-Acyl-sn-glycerol 3-phosphate <=> Phosphatidate. Phosphatidate + CoA <=> 1-Acyl-sn-glycerol 3-phosphate + Acyl-CoA (R02241, EC 2.3.1.51). Catalysed by 1-acyl-sn-glycerol-3-phosphate acyltransferase: LVJ94_16480, LVJ94_40910, LVJ94_40930, LVJ94_51360, LVJ94_53165.
- 1,2-Diacyl-sn-glycerol <=> Triacylglycerol. Triacylglycerol + CoA <=> 1,2-Diacyl-sn-glycerol + Acyl-CoA (R02251, EC 2.3.1.20). Catalysed by wax synthase / diacylglycerol O-acyltransferase: LVJ94_28235.
- (S)-beta-Tyrosyl-[pcp] <=> (S)-3-Chloro-beta-tyrosyl-[pcp]. (S)-beta-Tyrosyl-[pcp] + FADH2 + Cl- + Oxygen + H+ <=> (S)-3-Chloro-beta-tyrosyl-[pcp] + FAD + 2 H2O (R11368, EC 1.14.19.-). Catalysed by FAD-dependent halogenase: LVJ94_05760, LVJ94_49615.
- Aminopyrrolnitrin <=> Pyrrolnitrin. Aminopyrrolnitrin + 2 NADPH + 2 Oxygen + 2 H+ <=> Pyrrolnitrin + 2 NADP+ + 2 H2O (R11107, EC 1.14.13.-). Catalysed by aminopyrrolnitrin oxygenase: LVJ94_29295, LVJ94_29305.
- dTDP-4-oxo-6-deoxy-D-glucose <=> dTDP-4-dehydro-beta-L-rhamnose (R06514, EC 5.1.3.13). Catalysed by dTDP-4-dehydrorhamnose 3,5-epimerase: rfbC (LVJ94_45650).
- dTDP-4-dehydro-beta-L-rhamnose <=> dTDP-L-rhamnose. dTDP-L-rhamnose + NADP+ <=> dTDP-4-dehydro-beta-L-rhamnose + NADPH + H+ (R02777, EC 1.1.1.133). Catalysed by dTDP-4-dehydrorhamnose reductase: LVJ94_45645.
- (S)-1-Pyrroline-5-carboxylate <=> L-Proline. L-Proline + NAD+ <=> (S)-1-Pyrroline-5-carboxylate + NADH + H+ (R01248, EC 1.5.1.2). Catalysed by pyrroline-5-carboxylate reductase: proC.
- alpha-D-Glucose 6-phosphate <=> D-Glucose 1-phosphate. D-Glucose 1-phosphate <=> alpha-D-Glucose 6-phosphate (R00959, EC 5.4.2.2). Catalysed by phosphomannomutase / phosphoglucomutase: LVJ94_45855.
- Benzaldehyde <=> Benzoate. Benzaldehyde + NAD+ + H2O <=> Benzoate + NADH + H+ (R01419, EC 1.2.1.28). Catalysed by benzaldehyde dehydrogenase (NAD): LVJ94_41735.
- (R)-2-Aza-beta-tyrosyl-[pcp] <=> (R)-2-Aza-3-chloro-beta-tyrosyl-[pcp]. (R)-2-Aza-beta-tyrosyl-[pcp] + FADH2 + Cl- + Oxygen + H+ <=> (R)-2-Aza-3-chloro-beta-tyrosyl-[pcp] + FAD + 2 H2O (R11393, EC 1.14.19.-). Catalysed by FAD-dependent halogenase: LVJ94_05760, LVJ94_49615.
- L-Ornithine <=> D-Ornithine (R00672, EC 5.1.1.10). Catalysed by amino-acid racemase: LVJ94_09515, LVJ94_37585.
- L-Arogenate <=> L-Phenylalanine. L-Arogenate <=> L-Phenylalanine + H2O + CO2 (R00691, EC 4.2.1.51, 4.2.1.91). Catalysed by cyclohexadienyl dehydratase: LVJ94_45170; chorismate mutase / prephenate dehydratase: pheA.
- N-Acetyl-D-mannosamine <=> N-Acetylneuraminate. N-Acetylneuraminate + Orthophosphate <=> N-Acetyl-D-mannosamine + Phosphoenolpyruvate + H2O (R01804, EC 2.5.1.56). Catalysed by N-acetylneuraminate synthase: LVJ94_25455.
- L-Glutamate 5-semialdehyde <=> L-Glutamate. L-Glutamate 5-semialdehyde + NADP+ + H2O <=> L-Glutamate + NADPH + H+ (R13148, EC 1.2.1.88). Catalysed by 1-pyrroline-5-carboxylate dehydrogenase: pruA (LVJ94_28165).
- N-Acylsphingosine <=> Glucosylceramide. UDP-glucose + N-Acylsphingosine <=> UDP + Glucosylceramide (R01497, EC 2.4.1.80). Catalysed by ceramide glucosyltransferase: LVJ94_16970.
- Sphingosine 1-phosphate <=> Ethanolamine phosphate. Sphingosine 1-phosphate <=> Ethanolamine phosphate + Hexadecenal (R06516, EC 4.1.2.27). Catalysed by sphinganine-1-phosphate aldolase: LVJ94_50720.
- Hexadecanoic acid <=> Palmitoyl-CoA. ATP + Hexadecanoic acid + CoA <=> AMP + Palmitoyl-CoA + Diphosphate (R01280, EC 6.2.1.3). Catalysed by long-chain-fatty-acid---CoA ligase: LVJ94_08425, LVJ94_13270, LVJ94_18620, LVJ94_25515, LVJ94_44700.
- Ubiquinone + NADH + H+ => Ubiquinol + NAD+. Ubiquinone + NADH + H+ + 4 H+ <=> Ubiquinol + NAD+ + 4 H+ (R11945, EC 7.1.1.2). Catalysed by NADH-quinone oxidoreductase subunit A: ndhC (LVJ94_30535); NADH-quinone oxidoreductase subunit E: nuoE (LVJ94_16955); NADH-quinone oxidoreductase subunit F: nuoF (LVJ94_16950); NADH-quinone oxidoreductase subunit G: LVJ94_30515; NADH-quinone oxidoreductase subunit H: LVJ94_30510; NADH-quinone oxidoreductase subunit I: LVJ94_30505; NADH-quinone oxidoreductase subunit J: LVJ94_16945; NADH-quinone oxidoreductase subunit K: nuoK (LVJ94_16940); NADH-quinone oxidoreductase subunit L: nuoL (LVJ94_16935); NADH-quinone oxidoreductase subunit M: LVJ94_16930; NADH-quinone oxidoreductase subunit N: LVJ94_16925.
- D-Ribose 5-phosphate <=> 5-Phospho-alpha-D-ribose 1-diphosphate. ATP + D-Ribose 5-phosphate <=> AMP + 5-Phospho-alpha-D-ribose 1-diphosphate (R01049, EC 2.7.6.1). Catalysed by ribose-phosphate pyrophosphokinase: LVJ94_18170.
- D-Ribose 5-phosphate + D-Glyceraldehyde 3-phosphate + L-Glutamine <=> Pyridoxal phosphate. D-Ribose 5-phosphate + D-Glyceraldehyde 3-phosphate + L-Glutamine <=> Pyridoxal phosphate + L-Glutamate + 3 H2O + Orthophosphate (R10089, EC 4.3.3.6). Catalysed by pyridoxal 5'-phosphate synthase pdxS subunit: pdxS (LVJ94_36505); pyridoxal 5'-phosphate synthase pdxT subunit: pdxT (LVJ94_36510).
- 2-Oxoadipate <=> Glutaryl-CoA. 2-Oxoadipate + CoA + NAD+ <=> Glutaryl-CoA + CO2 + NADH + H+ (R01933, EC 1.2.1.-). Catalysed by dihydrolipoyl dehydrogenase: lpdA.
- Cadaverine <=> N-Hydroxycadaverine. Cadaverine + FADH2 + Oxygen <=> N-Hydroxycadaverine + FAD + H2O (R13598, EC 1.14.13.-). Catalysed by putrescine/cadaverine/1,3-diaminopropane N-hydroxylase: LVJ94_01605, LVJ94_47555.
- Presqualene diphosphate <=> 4,4'-Diapophytoene. Presqualene diphosphate <=> 4,4'-Diapophytoene + Diphosphate (R09793, EC 2.5.1.96). Catalysed by 4,4'-diapophytoene synthase: LVJ94_17705.
- Malonyl-[acyl-carrier protein] + Hexadecanoyl-[acp] <=> 3-Oxostearoyl-[acp]. Hexadecanoyl-[acp] + Malonyl-[acyl-carrier protein] <=> 3-Oxostearoyl-[acp] + Acyl-carrier protein + CO2 (R07762, EC 2.3.1.179, 2.3.1.41). Catalysed by 3-oxoacyl-[acyl-carrier-protein] synthase I: LVJ94_47795; 3-oxoacyl-[acyl-carrier-protein] synthase II: fabF, LVJ94_12795, LVJ94_16310, LVJ94_16315, LVJ94_22270, LVJ94_34335, LVJ94_34370, LVJ94_47805, LVJ94_47810, LVJ94_47815.
- 3-Oxostearoyl-[acp] <=> (3R)-3-Hydroxyoctadecanoyl-[acyl-carrier protein]. 3-Oxostearoyl-[acp] + NADPH + H+ <=> (3R)-3-Hydroxyoctadecanoyl-[acyl-carrier protein] + NADP+ (R07763, EC 1.1.1.100). Catalysed by 3-oxoacyl-[acyl-carrier protein] reductase: LVJ94_01415, LVJ94_10310, LVJ94_11535, LVJ94_12755, LVJ94_13915, LVJ94_15060, LVJ94_22485, LVJ94_26905, LVJ94_30325, LVJ94_47785, LVJ94_47830, fabG, LVJ94_50800, LVJ94_51295.
- (2E)-Octadecenoyl-[acp] <=> Octadecanoyl-[acyl-carrier protein]. (2E)-Octadecenoyl-[acp] + NADH + H+ <=> Octadecanoyl-[acyl-carrier protein] + NAD+ (R07765, EC 1.3.1.9). Catalysed by enoyl-[acyl-carrier protein] reductase I: LVJ94_38275.
- Retinol <=> Retinal. Retinol + NAD+ <=> Retinal + NADH + H+ (R02124, EC 1.1.1.1). Catalysed by alcohol dehydrogenase: LVJ94_27955; S-(hydroxymethyl)glutathione dehydrogenase / alcohol dehydrogenase: LVJ94_09045; alcohol dehydrogenase, propanol-preferring: LVJ94_13415.
- CoA <=> Acyl-carrier protein. CoA + Apo-[acyl-carrier protein] <=> Adenosine 3',5'-bisphosphate + Acyl-carrier protein (R01625, EC 2.7.8.7). Catalysed by holo-[acyl-carrier protein] synthase: LVJ94_36065; enterobactin synthetase component D / holo-[acyl-carrier protein] synthase: LVJ94_06515, LVJ94_18695.
- Pantetheine 4'-phosphate <=> Dephospho-CoA. Dephospho-CoA + H2O <=> Pantetheine 4'-phosphate + AMP (R03036, EC 3.6.1.9). Catalysed by nucleoside triphosphate diphosphatase: mazG (LVJ94_18330).
- Hexadecanoyl-[acp] <=> Hexadecenoyl-[acyl-carrier protein]. Hexadecanoyl-[acp] + 2 Reduced ferredoxin + Oxygen + 2 H+ <=> Hexadecenoyl-[acyl-carrier protein] + 2 Oxidized ferredoxin + 2 H2O (R08161, EC 1.14.19.2). Catalysed by acyl-[acyl-carrier protein] desaturase: LVJ94_16330.
- Acetoacetyl-CoA <=> Acetoacetate. ATP + Acetoacetate + CoA <=> AMP + Diphosphate + Acetoacetyl-CoA (R01357, EC 6.2.1.16). Catalysed by acetoacetyl-CoA synthetase: LVJ94_33770, LVJ94_43990.
- Acetoacetyl-CoA <=> (S)-3-Hydroxybutanoyl-CoA. (S)-3-Hydroxybutanoyl-CoA + NADP+ <=> Acetoacetyl-CoA + NADPH + H+ (R01976, EC 1.1.1.157). Catalysed by 3-hydroxybutyryl-CoA dehydrogenase: paaC, LVJ94_06260, LVJ94_06560, LVJ94_14870, LVJ94_19395, LVJ94_19635, LVJ94_21670, LVJ94_34455, LVJ94_52655.
- (S)-3-Hydroxybutanoyl-CoA <=> (R)-3-Hydroxybutanoyl-CoA (R03276, EC 5.1.2.3). Catalysed by 3-hydroxyacyl-CoA dehydrogenase / enoyl-CoA hydratase / 3-hydroxybutyryl-CoA epimerase: fadJ.
- 3-Oxopropanoate <=> beta-Alanine. beta-Alanine + 2-Oxoglutarate <=> 3-Oxopropanoate + L-Glutamate (R00908, EC 2.6.1.19, 2.6.1.55). Catalysed by 4-aminobutyrate aminotransferase: LVJ94_02410, LVJ94_10045; taurine---2-oxoglutarate transaminase: LVJ94_24530, LVJ94_28895.
- Methylmalonate <=> (R)-Methylmalonyl-CoA. Methylmalonate + CoA + ATP <=> (R)-Methylmalonyl-CoA + AMP + Diphosphate (R03383, EC 6.2.1.-). Catalysed by malonyl-CoA/methylmalonyl-CoA synthetase: LVJ94_13190.
- Propanoyl-CoA <=> 2-Methylacetoacetyl-CoA. Propanoyl-CoA + Acetyl-CoA <=> CoA + 2-Methylacetoacetyl-CoA (R00927, EC 2.3.1.16). Catalysed by acetyl-CoA acyltransferase: LVJ94_10315, LVJ94_15760, LVJ94_25505, fadI.
- Propanoyl-CoA <=> Enzyme N6-(S-propyldihydrolipoyl)lysine. Propanoyl-CoA + Enzyme N6-(dihydrolipoyl)lysine <=> CoA + Enzyme N6-(S-propyldihydrolipoyl)lysine (R10998, EC 2.3.1.168). Catalysed by 2-oxoisovalerate dehydrogenase E2 component (dihydrolipoyl transacylase): LVJ94_40740.
- 2,5-Dichloro-4-oxohex-2-enedioate <=> 2,5-Dichloro-carboxymethylenebut-2-en-4-olide. 2,5-Dichloro-carboxymethylenebut-2-en-4-olide + H2O <=> 2,5-Dichloro-4-oxohex-2-enedioate (R06835, EC 3.1.1.45). Catalysed by carboxymethylenebutenolidase: LVJ94_15190, LVJ94_18995.
- L-Glutamate <=> L-Glutamine. L-Glutamine + H2O <=> L-Glutamate + Ammonia (R00256, EC 3.5.1.2, 3.5.1.38, 6.3.5.5). Catalysed by carbamoyl-phosphate synthase large subunit: carB, LVJ94_50415; carbamoyl-phosphate synthase small subunit: carA; glutamin-(asparagin-)ase: LVJ94_02300; phosphoribosylformylglycinamidine synthase subunit PurQ / glutaminase: purQ.
- L-Glutamate <=> D-Glutamate (R00260, EC 5.1.1.3). Catalysed by glutamate racemase: murI (LVJ94_15350), murI (LVJ94_33380).
- 2-Oxoglutarate <=> L-Glutamate. 2 L-Glutamate + NADP+ <=> L-Glutamine + 2-Oxoglutarate + NADPH + H+ (R00114, EC 1.4.1.13). Catalysed by glutamate synthase (NADPH) large chain: gltB; glutamate synthase (NADPH) small chain: LVJ94_44420.
- L-Glutamate <=> (S)-1-Pyrroline-5-carboxylate. (S)-1-Pyrroline-5-carboxylate + NAD+ + 2 H2O <=> L-Glutamate + NADH + H+ (R00707, EC 1.2.1.88). Catalysed by 1-pyrroline-5-carboxylate dehydrogenase: pruA.
- 2-Oxoglutarate <=> L-Glutamate. L-Glutamate + NAD+ + H2O <=> 2-Oxoglutarate + Ammonia + NADH + H+ (R00243, EC 1.4.1.3). Catalysed by glutamate dehydrogenase (NAD(P)+): LVJ94_40395.
- (4R)-4-Hydroxy-2-oxoglutarate <=> L-erythro-4-Hydroxyglutamate. L-erythro-4-Hydroxyglutamate + 2-Oxoglutarate <=> (4R)-4-Hydroxy-2-oxoglutarate + L-Glutamate (R05052, EC 2.6.1.1). Catalysed by aspartate aminotransferase: LVJ94_08480, LVJ94_30080, LVJ94_44325.
- L-erythro-4-Hydroxyglutamate <=> L-1-Pyrroline-3-hydroxy-5-carboxylate. L-1-Pyrroline-3-hydroxy-5-carboxylate + NAD+ + 2 H2O <=> L-erythro-4-Hydroxyglutamate + NADH + H+ (R04444, EC 1.2.1.88). Catalysed by 1-pyrroline-5-carboxylate dehydrogenase: pruA.
- L-erythro-4-Hydroxyglutamate <=> L-1-Pyrroline-3-hydroxy-5-carboxylate. L-1-Pyrroline-3-hydroxy-5-carboxylate + NADP+ + 2 H2O <=> L-erythro-4-Hydroxyglutamate + NADPH + H+ (R04445, EC 1.2.1.88). Catalysed by 1-pyrroline-5-carboxylate dehydrogenase: pruA.
- L-erythro-4-Hydroxyglutamate <=> L-4-Hydroxyglutamate semialdehyde. L-erythro-4-Hydroxyglutamate + NADH + H+ <=> L-4-Hydroxyglutamate semialdehyde + NAD+ + H2O (R05051, EC 1.2.1.88). Catalysed by 1-pyrroline-5-carboxylate dehydrogenase: pruA.
- Glyoxylate <=> Glycolate. Glycolate + Acceptor <=> Glyoxylate + Reduced acceptor (R00476, EC 1.1.99.14). Catalysed by glycolate dehydrogenase FAD-linked subunit: LVJ94_01890, LVJ94_05050, LVJ94_29840; glycolate dehydrogenase FAD-binding subunit: LVJ94_01895; glycolate dehydrogenase iron-sulfur subunit: LVJ94_01900.
- Glycine <=> L-2-Amino-3-oxobutanoic acid. Acetyl-CoA + Glycine <=> CoA + L-2-Amino-3-oxobutanoic acid (R00371, EC 2.3.1.29). Catalysed by glycine C-acetyltransferase: LVJ94_16305, kbl (LVJ94_23705).
- Glycine <=> L-Threonine. L-Threonine <=> Glycine + Acetaldehyde (R00751, EC 4.1.2.48). Catalysed by threonine aldolase: ltaE (LVJ94_00960), LVJ94_16770.
- alpha-Aminopropiononitrile <=> Alanine. alpha-Aminopropiononitrile + 2 H2O <=> Alanine + Ammonia (R03542, EC 3.5.5.1). Catalysed by nitrilase: LVJ94_03340.
- gamma-Amino-gamma-cyanobutanoate <=> Glutamate. gamma-Amino-gamma-cyanobutanoate + 2 H2O <=> Glutamate + Ammonia (R01887, EC 3.5.5.1). Catalysed by nitrilase: LVJ94_03340.
- Acetate <=> Acetyl adenylate. ATP + Acetate <=> Diphosphate + Acetyl adenylate (R00316, EC 6.2.1.1). Catalysed by acetyl-CoA synthetase: acs.
- Acetyl adenylate <=> Acetyl-CoA. Acetyl adenylate + CoA <=> AMP + Acetyl-CoA (R00236, EC 6.2.1.1). Catalysed by acetyl-CoA synthetase: acs.
- Acetaldehyde <=> Acetate. Acetaldehyde + NAD+ + H2O <=> Acetate + NADH + H+ (R00710, EC 1.2.1.3). Catalysed by aldehyde dehydrogenase (NAD+): LVJ94_15640.
- Acetaldehyde <=> Acetate. Acetaldehyde + NADP+ + H2O <=> Acetate + NADPH + H+ (R00711, EC 1.2.1.-). Catalysed by aldehyde dehydrogenase: LVJ94_36145.
- (R)-Lactate <=> Methylglyoxal. (R)-Lactate <=> Methylglyoxal + H2O (R09796, EC 4.2.1.130). Catalysed by D-lactate dehydratase / protein deglycase: hchA (LVJ94_03200).
- Acetyl phosphate <=> Acetate. Acetyl phosphate + H2O <=> Acetate + Orthophosphate (R00317, EC 3.6.1.7). Catalysed by acylphosphatase: LVJ94_08165.
- Pyruvate <=> L-Cysteine. L-Cysteine + H2O <=> Hydrogen sulfide + Pyruvate + Ammonia (R00782, EC 4.4.1.1). Catalysed by cystathionine gamma-lyase: LVJ94_35865.
- L-Cystine <=> Thiocysteine. L-Cystine + H2O <=> Pyruvate + Ammonia + Thiocysteine (R02408, EC 4.4.1.1). Catalysed by cystathionine gamma-lyase: LVJ94_35865.
- L-Cysteate <=> 3-Sulfopyruvate. L-Cysteate + 2-Oxoglutarate <=> 3-Sulfopyruvate + L-Glutamate (R02433, EC 2.6.1.1). Catalysed by aspartate aminotransferase: LVJ94_08480, LVJ94_30080, LVJ94_44325.
- D-Alanine <=> D-Alanyl-D-alanine. ATP + 2 D-Alanine <=> ADP + Orthophosphate + D-Alanyl-D-alanine (R01150, EC 6.3.2.4). Catalysed by D-alanine-D-alanine ligase: LVJ94_22880, LVJ94_24420, LVJ94_42275, LVJ94_44050.
- Pyruvate <=> Mercaptopyruvate. Mercaptopyruvate + Thioredoxin <=> Hydrogen sulfide + Pyruvate + Thioredoxin disulfide (R03105, EC 2.8.1.2). Catalysed by thiosulfate/3-mercaptopyruvate sulfurtransferase: LVJ94_41035.
- L-Cysteine <=> D-Cysteine (R00903, EC 5.1.1.10). Catalysed by amino-acid racemase: LVJ94_09515, LVJ94_37585.
- D-Cysteine <=> Pyruvate. D-Cysteine + H2O <=> Hydrogen sulfide + Ammonia + Pyruvate (R01874, EC 4.4.1.15). Catalysed by D-cysteine desulfhydrase: LVJ94_21855.
- Pyruvate <=> Acetate. Pyruvate + Ubiquinone + H2O <=> Acetate + Ubiquinol + CO2 (R03145, EC 1.2.5.1). Catalysed by pyruvate dehydrogenase (quinone): LVJ94_20450.
- 3-Sulfinylpyruvate <=> 3-Sulfino-L-alanine. 3-Sulfino-L-alanine + 2-Oxoglutarate <=> 3-Sulfinylpyruvate + L-Glutamate (R02619, EC 2.6.1.1). Catalysed by aspartate aminotransferase: LVJ94_08480, LVJ94_30080, LVJ94_44325.
- L-Cysteine + [Enzyme]-cysteine <=> [Enzyme]-S-sulfanylcysteine. [Enzyme]-cysteine + L-Cysteine <=> [Enzyme]-S-sulfanylcysteine + L-Alanine (R07460, EC 2.8.1.7). Catalysed by cysteine desulfurase: LVJ94_09000, LVJ94_18975, LVJ94_21450.
- Taurine <=> Sulfoacetaldehyde. Taurine + 2-Oxoglutarate <=> Sulfoacetaldehyde + L-Glutamate (R01684, EC 2.6.1.55). Catalysed by taurine---2-oxoglutarate transaminase: LVJ94_24530, LVJ94_28895.
- Mercaptopyruvate <=> L-Cysteine. L-Cysteine + 2-Oxoglutarate <=> Mercaptopyruvate + Glutamate (R00896, EC 2.6.1.1). Catalysed by aspartate aminotransferase: LVJ94_08480, LVJ94_30080, LVJ94_44325.
- Phosphoenolpyruvate <=> Pyruvate. Nucleoside triphosphate + Pyruvate <=> NDP + Phosphoenolpyruvate (R02320, EC 2.7.1.40). Catalysed by pyruvate kinase: pyk.
- Oxaloacetate <=> L-Aspartate. L-Aspartate + H2O + Oxygen <=> Oxaloacetate + Ammonia + Hydrogen peroxide (R00357, EC 1.4.3.16). Catalysed by L-aspartate oxidase: nadB.
- L-Threonine O-3-phosphate <=> D-1-Aminopropan-2-ol O-phosphate. L-Threonine O-3-phosphate <=> D-1-Aminopropan-2-ol O-phosphate + CO2 (R06530, EC 4.1.1.81). Catalysed by threonine-phosphate decarboxylase: LVJ94_52035.
- Glyoxylate <=> Glycolate. Glycolate + NAD+ <=> Glyoxylate + NADH + H+ (R00717, EC 1.1.1.26). Catalysed by glyoxylate reductase: LVJ94_22340.
- 2-Oxoglutarate <=> Succinyl-CoA. 2-Oxoglutarate + CoA + NAD+ <=> Succinyl-CoA + CO2 + NADH + H+ (R08549, EC 1.2.1.105). Catalysed by 2-oxoglutarate dehydrogenase E1 component: LVJ94_18560; dihydrolipoyl dehydrogenase: lpdA.
- D-Glutamate <=> D-Glutamine. D-Glutamine + H2O <=> D-Glutamate + Ammonia (R01579, EC 3.5.1.2, 3.5.1.38). Catalysed by glutamin-(asparagin-)ase: LVJ94_02300; phosphoribosylformylglycinamidine synthase subunit PurQ / glutaminase: purQ.
- L-Glutamine <=> D-Glutamine (R00579, EC 5.1.1.10). Catalysed by amino-acid racemase: LVJ94_09515, LVJ94_37585.
- trans,trans-Farnesyl diphosphate <=> (1E,4S,5E,7R)-Germacra-1(10),5-dien-11-ol. trans,trans-Farnesyl diphosphate + H2O <=> (1E,4S,5E,7R)-Germacra-1(10),5-dien-11-ol + Diphosphate (R07647, EC 4.2.3.22). Catalysed by germacradienol/geosmin synthase: LVJ94_19910.
- 5'-Methylthioadenosine <=> 5'-S-Methyl-5'-thioinosine. 5'-Methylthioadenosine + H2O <=> 5'-S-Methyl-5'-thioinosine + Ammonia (R09660, EC 3.5.4.31). Catalysed by 5-methylthioadenosine/S-adenosylhomocysteine deaminase: LVJ94_27730.
- 2-Methylpropanoyl-CoA <=> 2-Methylprop-2-enoyl-CoA. 2-Methylpropanoyl-CoA + Acceptor <=> 2-Methylprop-2-enoyl-CoA + Reduced acceptor (R02661, EC 1.3.8.1, 1.3.8.7). Catalysed by butyryl-CoA dehydrogenase: LVJ94_08885, LVJ94_43390; acyl-CoA dehydrogenase: LVJ94_04645, LVJ94_09350, LVJ94_11210, LVJ94_25520, LVJ94_34390, LVJ94_43170, LVJ94_48035.
- 2-Methylprop-2-enoyl-CoA <=> (S)-3-Hydroxyisobutyryl-CoA. 2-Methylprop-2-enoyl-CoA + H2O <=> (S)-3-Hydroxyisobutyryl-CoA (R04224, EC 4.2.1.17). Catalysed by 3-hydroxyacyl-CoA dehydrogenase / enoyl-CoA hydratase / 3-hydroxybutyryl-CoA epimerase: fadJ.
- (S)-3-Hydroxyisobutyrate <=> (S)-Methylmalonate semialdehyde. (S)-3-Hydroxyisobutyrate + NAD+ <=> (S)-Methylmalonate semialdehyde + NADH + H+ (R05066, EC 1.1.1.31). Catalysed by 3-hydroxyisobutyrate dehydrogenase: LVJ94_12610, LVJ94_19440, LVJ94_40260.
- (S)-Methylmalonate semialdehyde <=> Propanoyl-CoA. (S)-Methylmalonate semialdehyde + CoA + NAD+ <=> Propanoyl-CoA + CO2 + NADH + H+ (R00935, EC 1.2.1.27). Catalysed by malonate-semialdehyde dehydrogenase (acetylating) / methylmalonate-semialdehyde dehydrogenase: LVJ94_16090.
- (S)-Methylmalonate semialdehyde <=> Methylmalonate. (S)-Methylmalonate semialdehyde + NAD+ + H2O <=> Methylmalonate + NADH + H+ (R03869, EC 1.2.1.3). Catalysed by aldehyde dehydrogenase (NAD+): LVJ94_15640.
- 2-Methylpropanoyl-CoA <=> [Dihydrolipoyllysine-residue (2-methylpropanoyl)transferase] S-(2-methylpropanoyl)dihydrolipoyllysine. 2-Methylpropanoyl-CoA + Enzyme N6-(dihydrolipoyl)lysine <=> CoA + [Dihydrolipoyllysine-residue (2-methylpropanoyl)transferase] S-(2-methylpropanoyl)dihydrolipoyllysine (R02662, EC 2.3.1.168). Catalysed by 2-oxoisovalerate dehydrogenase E2 component (dihydrolipoyl transacylase): LVJ94_40740.
- D-Phenylalanine <=> Phenylpyruvate. D-Phenylalanine + H2O + Quinone <=> Phenylpyruvate + Ammonia + Hydroquinone (R01374, EC 1.4.5.1). Catalysed by D-amino-acid dehydrogenase: LVJ94_35810.
- Phenylpyruvate <=> 2-Hydroxyphenylacetate. Phenylpyruvate + Oxygen <=> 2-Hydroxyphenylacetate + CO2 (R01372, EC 1.13.11.27). Catalysed by 4-hydroxyphenylpyruvate dioxygenase: LVJ94_42625.
- 2-Benzylmalic acid <=> 3-Benzylmalic acid (R10501, EC 4.2.1.-). Catalysed by 3-benzylmalate isomerase: LVJ94_39060.
- 2-Phenylacetamide <=> Phenylacetic acid. 2-Phenylacetamide + H2O <=> Phenylacetic acid + Ammonia (R02540, EC 3.5.1.4). Catalysed by amidase: LVJ94_06025, LVJ94_20585, LVJ94_21805, LVJ94_27285, LVJ94_28525, LVJ94_48545.
- L-Phenylalanine <=> 2-Phenylacetamide. L-Phenylalanine + Oxygen <=> 2-Phenylacetamide + CO2 (R00698, EC 1.11.1.21). Catalysed by catalase-peroxidase: katG (LVJ94_17840).
- L-Phenylalanine <=> Phenethylamine. L-Phenylalanine <=> Phenethylamine + CO2 (R00699, EC 4.1.1.28). Catalysed by aromatic-L-amino-acid/L-tryptophan decarboxylase: LVJ94_08110, LVJ94_10520, LVJ94_46855.
